# Biosynthesis of amino acids - Hymenobacter weizhouensis
KEGG pathway hyu01230
Organism: Hymenobacter weizhouensis (Prokaryotes > Bacteria > Bacteroidota > Hymenobacter)
Derived from the reference map by orthology, which does not show that the pathway is active here.
Only part of this genome's gene assignments is listed here.
Class: Pathway map

## Histidine biosynthesis, PRPP => histidine (module M00026, complete in this genome)
1) 5-Phospho-alpha-D-ribose 1-diphosphate => 1-(5-Phospho-D-ribosyl)-ATP. 1-(5-Phospho-D-ribosyl)-ATP + Diphosphate <=> ATP + 5-Phospho-alpha-D-ribose 1-diphosphate (R01071, EC 2.4.2.17). Catalysed by ATP phosphoribosyltransferase: hisG (OIS53_04450).
2) 1-(5-Phospho-D-ribosyl)-ATP => Phosphoribosyl-AMP. 1-(5-Phospho-D-ribosyl)-ATP + H2O <=> Phosphoribosyl-AMP + Diphosphate (R04035, EC 3.6.1.31). Catalysed by phosphoribosyl-AMP cyclohydrolase / phosphoribosyl-ATP pyrophosphohydrolase: hisIE (OIS53_04415).
3) Phosphoribosyl-AMP => 5-(5-Phospho-D-ribosylaminoformimino)-1-(5-phosphoribosyl)-imidazole-4-carboxamide. Phosphoribosyl-AMP + H2O <=> 5-(5-Phospho-D-ribosylaminoformimino)-1-(5-phosphoribosyl)-imidazole-4-carboxamide (R04037, EC 3.5.4.19). Catalysed by phosphoribosyl-AMP cyclohydrolase / phosphoribosyl-ATP pyrophosphohydrolase: hisIE.
4) 5-(5-Phospho-D-ribosylaminoformimino)-1-(5-phosphoribosyl)-imidazole-4-carboxamide => N-(5'-Phospho-D-1'-ribulosylformimino)-5-amino-1-(5''-phospho-D-ribosyl)-4-imidazolecarboxamide. Reaction R04640.
5) N-(5'-Phospho-D-1'-ribulosylformimino)-5-amino-1-(5''-phospho-D-ribosyl)-4-imidazolecarboxamide => D-erythro-1-(Imidazol-4-yl)glycerol 3-phosphate. N-(5'-Phospho-D-1'-ribulosylformimino)-5-amino-1-(5''-phospho-D-ribosyl)-4-imidazolecarboxamide + L-Glutamine <=> D-erythro-1-(Imidazol-4-yl)glycerol 3-phosphate + 1-(5'-Phosphoribosyl)-5-amino-4-imidazolecarboxamide + L-Glutamate (R04558, EC 4.3.2.10). Catalysed by imidazole glycerol-phosphate synthase subunit HisH: hisH (OIS53_04430).
6) D-erythro-1-(Imidazol-4-yl)glycerol 3-phosphate => 3-(Imidazol-4-yl)-2-oxopropyl phosphate. D-erythro-1-(Imidazol-4-yl)glycerol 3-phosphate <=> 3-(Imidazol-4-yl)-2-oxopropyl phosphate + H2O (R03457, EC 4.2.1.19). Catalysed by imidazoleglycerol-phosphate dehydratase / histidinol-phosphatase: hisB (OIS53_04435).
7) 3-(Imidazol-4-yl)-2-oxopropyl phosphate => L-Histidinol phosphate. L-Histidinol phosphate + 2-Oxoglutarate <=> 3-(Imidazol-4-yl)-2-oxopropyl phosphate + L-Glutamate (R03243, EC 2.6.1.9). Catalysed by histidinol-phosphate aminotransferase: hisC (OIS53_04440).
8) L-Histidinol phosphate => L-Histidinol. L-Histidinol phosphate + H2O <=> L-Histidinol + Orthophosphate (R03013, EC 3.1.3.15). Catalysed by imidazoleglycerol-phosphate dehydratase / histidinol-phosphatase: hisB.
9) L-Histidinol => L-Histidinal. L-Histidinol + NAD+ <=> L-Histidinal + NADH + H+ (R03012, EC 1.1.1.23). Catalysed by histidinol dehydrogenase: hisD (OIS53_04445).
10) L-Histidinal => L-Histidine. L-Histidinal + H2O + NAD+ <=> L-Histidine + NADH + H+ (R01163, EC 1.1.1.23). Catalysed by histidinol dehydrogenase: hisD.

## Lysine biosynthesis, DAP aminotransferase pathway, aspartate => lysine (module M00527, complete in this genome)
1) L-Aspartate => 4-Phospho-L-aspartate. ATP + L-Aspartate <=> ADP + 4-Phospho-L-aspartate (R00480, EC 2.7.2.4). Catalysed by bifunctional aspartokinase / homoserine dehydrogenase 1: thrA (OIS53_15555).
2) 4-Phospho-L-aspartate => L-Aspartate 4-semialdehyde. Reaction R02291.
3) L-Aspartate 4-semialdehyde => (2S,4S)-4-Hydroxy-2,3,4,5-tetrahydrodipicolinate. Reaction R10147.
4) (2S,4S)-4-Hydroxy-2,3,4,5-tetrahydrodipicolinate => 2,3,4,5-Tetrahydrodipicolinate. 2,3,4,5-Tetrahydrodipicolinate + NAD+ + H2O <=> (2S,4S)-4-Hydroxy-2,3,4,5-tetrahydrodipicolinate + NADH + H+ (R04198, EC 1.17.1.8). Catalysed by 4-hydroxy-tetrahydrodipicolinate reductase: dapB (OIS53_00705). Alternatively: 2,3,4,5-Tetrahydrodipicolinate + NADP+ + H2O <=> (2S,4S)-4-Hydroxy-2,3,4,5-tetrahydrodipicolinate + NADPH + H+ (R04199, EC 1.17.1.8). Catalysed by 4-hydroxy-tetrahydrodipicolinate reductase: dapB.
5) 2,3,4,5-Tetrahydrodipicolinate => LL-2,6-Diaminoheptanedioate. Reaction R07613.
6) LL-2,6-Diaminoheptanedioate <=> meso-2,6-Diaminoheptanedioate (R02735, EC 5.1.1.7). Catalysed by diaminopimelate epimerase: dapF (OIS53_18290).
7) meso-2,6-Diaminoheptanedioate => L-Lysine. Reaction R00451.

## Tryptophan biosynthesis, chorismate => tryptophan (module M00023, complete in this genome)
1) Chorismate => Anthranilate. Chorismate + Ammonia <=> Anthranilate + Pyruvate + H2O (R00985, EC 4.1.3.27). Catalysed by anthranilate synthase component II: OIS53_07090. Alternatively: Chorismate + L-Glutamine <=> Anthranilate + Pyruvate + L-Glutamate (R00986, EC 4.1.3.27). Catalysed by anthranilate synthase component II: OIS53_07090.
2) Anthranilate => N-(5-Phospho-D-ribosyl)anthranilate. Reaction R01073.
3) N-(5-Phospho-D-ribosyl)anthranilate => 1-(2-Carboxyphenylamino)-1-deoxy-D-ribulose 5-phosphate. Reaction R03509.
4) 1-(2-Carboxyphenylamino)-1-deoxy-D-ribulose 5-phosphate => Indoleglycerol phosphate. Reaction R03508.
5) Indoleglycerol phosphate => L-Tryptophan. L-Serine + Indoleglycerol phosphate <=> L-Tryptophan + D-Glyceraldehyde 3-phosphate + H2O (R02722, EC 4.2.1.20). Catalysed by tryptophan synthase alpha chain: trpA (OIS53_07065).

## Glycolysis, core module involving three-carbon compounds (module M00002, partly present)
1) Glycerone phosphate <=> D-Glyceraldehyde 3-phosphate. D-Glyceraldehyde 3-phosphate <=> Glycerone phosphate (R01015, EC 5.3.1.1). Catalysed by triosephosphate isomerase (TIM): tpiA (OIS53_12290).
2) D-Glyceraldehyde 3-phosphate <=> 3-Phospho-D-glyceroyl phosphate. D-Glyceraldehyde 3-phosphate + Orthophosphate + NAD+ <=> 3-Phospho-D-glyceroyl phosphate + NADH + H+ (R01061, EC 1.2.1.12). Catalysed by glyceraldehyde 3-phosphate dehydrogenase (phosphorylating): gap (OIS53_02935).
3) 3-Phospho-D-glyceroyl phosphate <=> 3-Phospho-D-glycerate. Reaction R01512.
4) 3-Phospho-D-glycerate <=> 2-Phospho-D-glycerate. 2-Phospho-D-glycerate <=> 3-Phospho-D-glycerate (R01518, EC 5.4.2.12). Catalysed by 2,3-bisphosphoglycerate-independent phosphoglycerate mutase: gpmI (OIS53_15585).
5) 2-Phospho-D-glycerate <=> Phosphoenolpyruvate. Reaction R00658.
6) Phosphoenolpyruvate => Pyruvate. ATP + Pyruvate <=> ADP + Phosphoenolpyruvate (R00200, EC 2.7.1.40). Catalysed by pyruvate kinase: pyk (OIS53_10525).

## Threonine biosynthesis, aspartate => homoserine => threonine (module M00018, partly present)
1) L-Aspartate => 4-Phospho-L-aspartate. Reaction R00480 (thrA), as in step 1 of module M00527.
2) 4-Phospho-L-aspartate => L-Aspartate 4-semialdehyde. Reaction R02291.
3) L-Aspartate 4-semialdehyde => L-Homoserine. L-Homoserine + NAD+ <=> L-Aspartate 4-semialdehyde + NADH + H+ (R01773, EC 1.1.1.3). Catalysed by bifunctional aspartokinase / homoserine dehydrogenase 1: thrA. Alternatively: L-Homoserine + NADP+ <=> L-Aspartate 4-semialdehyde + NADPH + H+ (R01775, EC 1.1.1.3). Catalysed by bifunctional aspartokinase / homoserine dehydrogenase 1: thrA.
4) L-Homoserine => O-Phospho-L-homoserine. Reaction R01771.
5) O-Phospho-L-homoserine => L-Threonine. O-Phospho-L-homoserine + H2O <=> L-Threonine + Orthophosphate (R01466, EC 4.2.3.1). Catalysed by threonine synthase: thrC (OIS53_15545).

## Formaldehyde assimilation, ribulose monophosphate pathway (module M00345, partly present)
1) D-Ribulose 5-phosphate + Formaldehyde <=> D-arabino-Hex-3-ulose 6-phosphate. Reaction R05338.
2) D-arabino-Hex-3-ulose 6-phosphate <=> D-Fructose 6-phosphate. Reaction R05339.
3) D-Fructose 6-phosphate <=> D-Fructose 1,6-bisphosphate. ATP + D-Fructose 6-phosphate <=> ADP + D-Fructose 1,6-bisphosphate (R00756, EC 2.7.1.11). Catalysed by 6-phosphofructokinase 1: pfkA (OIS53_02575).
4) D-Fructose 1,6-bisphosphate <=> D-Glyceraldehyde 3-phosphate. D-Fructose 1,6-bisphosphate <=> Glycerone phosphate + D-Glyceraldehyde 3-phosphate (R01068, EC 4.1.2.13). Catalysed by fructose-bisphosphate aldolase, class II: fbaA (OIS53_10465).

## Arginine biosynthesis, ornithine => arginine (module M00844, partly present)
1) Carbamoyl phosphate + L-Ornithine => L-Citrulline. Reaction R01398.
2) L-Citrulline + L-Aspartate => N-(L-Arginino)succinate. ATP + L-Citrulline + L-Aspartate <=> AMP + Diphosphate + N-(L-Arginino)succinate (R01954, EC 6.3.4.5). Catalysed by argininosuccinate synthase: argG (OIS53_09160).
3) N-(L-Arginino)succinate => L-Arginine + Fumarate. N-(L-Arginino)succinate <=> Fumarate + L-Arginine (R01086, EC 4.3.2.1). Catalysed by argininosuccinate lyase: argH (OIS53_09190).

## Further reactions
* L-Homoserine => O-Succinyl-L-homoserine. Succinyl-CoA + L-Homoserine <=> CoA + O-Succinyl-L-homoserine (R01777, EC 2.3.1.46). Catalysed by homoserine O-acetyltransferase/O-succinyltransferase: metX (OIS53_17440).
* N-Acetyl-L-glutamate => N-Acetyl-L-glutamate 5-phosphate. ATP + N-Acetyl-L-glutamate <=> ADP + N-Acetyl-L-glutamate 5-phosphate (R02649, EC 2.7.2.8). Catalysed by acetylglutamate kinase: argB (OIS53_09170).
* N-Acetyl-L-glutamate 5-phosphate => N-Acetyl-L-glutamate 5-semialdehyde. N-Acetyl-L-glutamate 5-semialdehyde + Orthophosphate + NADP+ <=> N-Acetyl-L-glutamate 5-phosphate + NADPH + H+ (R03443, EC 1.2.1.38). Catalysed by N-acetyl-gamma-glutamyl-phosphate reductase: argC (OIS53_09155).
* Phosphoenolpyruvate + D-Erythrose 4-phosphate => 2-Dehydro-3-deoxy-D-arabino-heptonate 7-phosphate. Phosphoenolpyruvate + D-Erythrose 4-phosphate + H2O <=> 2-Dehydro-3-deoxy-D-arabino-heptonate 7-phosphate + Orthophosphate (R01826, EC 2.5.1.54). Catalysed by 3-deoxy-7-phosphoheptulonate synthase: aroF (OIS53_07060).
* 2-Dehydro-3-deoxy-D-arabino-heptonate 7-phosphate => 3-Dehydroquinate. 2-Dehydro-3-deoxy-D-arabino-heptonate 7-phosphate <=> 3-Dehydroquinate + Orthophosphate (R03083, EC 4.2.3.4). Catalysed by 3-dehydroquinate synthase: aroB (OIS53_09780).
* 3-Dehydroquinate => 3-Dehydroshikimate. 3-Dehydroquinate <=> 3-Dehydroshikimate + H2O (R03084, EC 4.2.1.10). Catalysed by 3-dehydroquinate dehydratase II: aroQ (OIS53_05645).
* L-Methionine => S-Adenosyl-L-methionine. Orthophosphate + Diphosphate + S-Adenosyl-L-methionine <=> ATP + L-Methionine + H2O (R00177, EC 2.5.1.6). Catalysed by S-adenosylmethionine synthetase: metK (OIS53_17630).
* D-Erythrose 4-phosphate + D-Fructose 6-phosphate <=> Sedoheptulose 7-phosphate + D-Glyceraldehyde 3-phosphate. Sedoheptulose 7-phosphate + D-Glyceraldehyde 3-phosphate <=> D-Erythrose 4-phosphate + D-Fructose 6-phosphate (R08575, EC 2.2.1.2). Catalysed by transaldolase: fsa (OIS53_06780).
* D-Ribulose 5-phosphate <=> D-Ribose 5-phosphate. D-Ribose 5-phosphate <=> D-Ribulose 5-phosphate (R01056, EC 5.3.1.6). Catalysed by ribose 5-phosphate isomerase B: rpiB (OIS53_14975).
* (S)-1-Pyrroline-5-carboxylate => L-Proline. L-Proline + NADP+ <=> (S)-1-Pyrroline-5-carboxylate + NADPH + H+ (R01251, EC 1.5.1.2). Catalysed by pyrroline-5-carboxylate reductase: proC (OIS53_05270).
* 3-Phosphonooxypyruvate <=> O-Phospho-L-serine. O-Phospho-L-serine + 2-Oxoglutarate <=> 3-Phosphonooxypyruvate + L-Glutamate (R04173, EC 2.6.1.52). Catalysed by phosphoserine aminotransferase: OIS53_05650.
* Phenylpyruvate => L-Phenylalanine. L-Phenylalanine + 2-Oxoglutarate <=> Phenylpyruvate + L-Glutamate (R00694, EC 2.6.1.9). Catalysed by histidinol-phosphate aminotransferase: hisC.
* 3-(4-Hydroxyphenyl)pyruvate => L-Tyrosine. L-Tyrosine + 2-Oxoglutarate <=> 3-(4-Hydroxyphenyl)pyruvate + L-Glutamate (R00734, EC 2.6.1.9). Catalysed by histidinol-phosphate aminotransferase: hisC.
* O-Acetyl-L-serine + Hydrogen sulfide => L-Cysteine. O-Acetyl-L-serine + Hydrogen sulfide <=> L-Cysteine + Acetate (R00897, EC 2.5.1.47). Catalysed by cysteine synthase: cysK (OIS53_10235).
* D-Ribose 5-phosphate => 5-Phospho-alpha-D-ribose 1-diphosphate. ATP + D-Ribose 5-phosphate <=> AMP + 5-Phospho-alpha-D-ribose 1-diphosphate (R01049, EC 2.7.6.1). Catalysed by ribose-phosphate pyrophosphokinase: OIS53_10630.
* L-Aspartate => L-Asparagine. ATP + L-Aspartate + L-Glutamine + H2O <=> AMP + Diphosphate + L-Asparagine + L-Glutamate (R00578, EC 6.3.5.4). Catalysed by asparagine synthase (glutamine-hydrolysing): asnB (OIS53_10205).
* L-Threonine <=> Glycine. L-Threonine <=> Glycine + Acetaldehyde (R00751, EC 4.1.2.48). Catalysed by threonine aldolase: ltaE (OIS53_01745).
* (S)-1-Pyrroline-5-carboxylate => L-Proline. L-Proline + NAD+ <=> (S)-1-Pyrroline-5-carboxylate + NADH + H+ (R01248, EC 1.5.1.2). Catalysed by pyrroline-5-carboxylate reductase: proC.
* O-Phospho-L-serine => L-Cysteine. O-Phospho-L-serine + Hydrogen sulfide <=> L-Cysteine + Orthophosphate (R07274, EC 2.5.1.47). Catalysed by cysteine synthase: cysK.
* L-Histidinol => L-Histidine. L-Histidinol + 2 NAD+ + H2O <=> L-Histidine + 2 NADH + 2 H+ (R01158, EC 1.1.1.23). Catalysed by histidinol dehydrogenase: hisD.

## Modules complete in this genome
* Lysine biosynthesis, DAP aminotransferase pathway, aspartate => lysine (M00527)
* Cysteine biosynthesis, serine => cysteine (M00021)
* Tryptophan biosynthesis, chorismate => tryptophan (M00023)
* Histidine biosynthesis, PRPP => histidine (M00026)
* PRPP biosynthesis, ribose-5P => PRPP (M00005)
* Pentose phosphate pathway, non-oxidative phase, fructose-6P => ribose-5P (M00007)
